filtered-Reactions.tbl (DriesClose/Validation-PaRMMoSaHN): 4-ethylphenol degradation (anaerobic)
Organism: an organism or community that the file does not name
19 reactions and 2 genes.

1. Succinyl-CoA:acetyl-CoA C-acyltransferase (rxn00598_c0), EC 2.3.1.9, 2.3.1.16
   CoA + 3-Oxoadipyl-CoA => Acetyl-CoA + Succinyl-CoA  (cytosol)
   Genes: HFBJIN_02335 or HFBJIN_18645

2. acetyl-CoA:propanoyl-CoA 2-C-acetyltransferase (rxn00676_c0), EC 2.3.1.9, 2.3.1.16
   Acetyl-CoA + Propionyl-CoA <=> CoA + 2-Methylacetoacetyl-CoA  (cytosol)
   Genes: HFBJIN_02335 or HFBJIN_18645

3. butanoyl-CoA:acetyl-CoA C-butanoyltransferase (rxn00874_c0), EC 2.3.1.9, 2.3.1.16
   Acetyl-CoA + Butyryl-CoA <=> CoA + 3-Oxohexanoyl-CoA  (cytosol)
   Genes: HFBJIN_02335 or HFBJIN_18645

4. Octanoyl-CoA:acetyl-CoA C-acyltransferase (rxn02680_c0), EC 2.3.1.9, 2.3.1.16
   Acetyl-CoA + Octanoyl-CoA <=> CoA + 3-Oxodecanoyl-CoA  (cytosol)
   Genes: HFBJIN_02335 or HFBJIN_18645

5. myristoyl-CoA:acetylCoA C-myristoyltransferase (rxn02804_c0), EC 2.3.1.9, 2.3.1.16
   Acetyl-CoA + Myristoyl-CoA <=> CoA + 3-Oxopalmitoyl-CoA  (cytosol)
   Genes: HFBJIN_02335 or HFBJIN_18645

6. Decanoyl-CoA:acetyl-CoA C-acyltransferase (rxn03243_c0), EC 2.3.1.9, 2.3.1.16
   Acetyl-CoA + Decanoyl-CoA <=> CoA + 3-Oxododecanoyl-CoA  (cytosol)
   Genes: HFBJIN_02335 or HFBJIN_18645

7. Hexanoyl-CoA:acetyl-CoA C-acyltransferase (rxn03248_c0), EC 2.3.1.9, 2.3.1.16
   Acetyl-CoA + Hexanoyl-CoA <=> CoA + 3-Oxooctanoyl-CoA  (cytosol)
   Genes: HFBJIN_02335 or HFBJIN_18645

8. rxn03796 (rxn03796_c0), EC 2.3.1.9, 2.3.1.16
   CoA + Benzoyl acetyl-CoA <=> H+ + Acetyl-CoA + Benzoyl-CoA  (cytosol)
   Genes: HFBJIN_02335 or HFBJIN_18645

9. Acyl-CoA:acetyl-CoA C-acyltransferase (rxn05831_c0), EC 2.3.1.9, 2.3.1.16
   Acetyl-CoA + Acyl-CoA <=> CoA + 3-Oxoacyl-CoA  (cytosol)
   Genes: HFBJIN_02335 or HFBJIN_18645

10. Lauroyl-CoA:acetyl-CoA C-acyltransferase (rxn06510_c0), EC 2.3.1.9, 2.3.1.16
   Acetyl-CoA + Lauroyl-CoA <=> CoA + 3-Oxotetradecanoyl-CoA  (cytosol)
   Genes: HFBJIN_02335 or HFBJIN_18645

11. rxn07681 (rxn07681_c0), EC 2.3.1.9, 2.3.1.16
   Acetyl-CoA + OPC6-CoA <=> CoA + 3-Oxo-OPC8-CoA  (cytosol)
   Genes: HFBJIN_02335 or HFBJIN_18645

12. rxn07685 (rxn07685_c0), EC 2.3.1.9, 2.3.1.16
   Acetyl-CoA + OPC4-CoA <=> CoA + 3-Oxo-OPC6-CoA  (cytosol)
   Genes: HFBJIN_02335 or HFBJIN_18645

13. rxn07689 (rxn07689_c0), EC 2.3.1.9, 2.3.1.16
   Acetyl-CoA + (+)-7-Isojasmonic acid CoA <=> CoA + 3-Oxo-OPC4-CoA  (cytosol)
   Genes: HFBJIN_02335 or HFBJIN_18645

14. rxn07727 (rxn07727_c0), EC 2.3.1.9, 2.3.1.16
   Acetyl-CoA + (4Z,7Z,10Z,13Z,16Z,19Z)-Docosahexaenoyl-CoA <=> CoA + (6Z,9Z,12Z,15Z,18Z,21Z)-3-Oxotetracosahexa-6,9,12,15,18,21-enoyl-CoA  (cytosol)
   Genes: HFBJIN_02335 or HFBJIN_18645

15. rxn07743 (rxn07743_c0), EC 2.3.1.9, 2.3.1.16
   Acetyl-CoA + (4Z,7Z,10Z,13Z,16Z)-Docosapentaenoyl-CoA <=> CoA + (6Z,9Z,12Z,15Z,18Z)-3-Oxotetracosapenta-6,9,12,15,18-enoyl-CoA  (cytosol)
   Genes: HFBJIN_02335 or HFBJIN_18645

16. 7-methyl-3-oxo-6-octenoyl-CoA:acetyl-CoA C-acyltransferase (rxn07880_c0), EC 2.3.1.9, 2.3.1.16
   CoA + 7-Methyl-3-oxo-6-octenoyl-CoA <=> Acetyl-CoA + 5-Methylhex-4-enoyl-CoA  (cytosol)
   Genes: HFBJIN_02335 or HFBJIN_18645

17. 3-methylcrotonyl-CoA:acetyl-CoA C-acyltransferase (rxn07884_c0), EC 2.3.1.9, 2.3.1.16
   CoA + 5-Methyl-3-oxo-4-hexenoyl-CoA <=> H+ + Acetyl-CoA + Dimethylacryloyl-CoA  (cytosol)
   Genes: HFBJIN_02335 or HFBJIN_18645

18. acetyl-CoA C-acyltransferase, putative / 3-ketoacyl-CoA thiolase, putative (rxn03288_c0), EC 2.3.1.9, 2.3.1.16
   CoA + 3alpha,7alpha-Dihydroxy-5beta-24-oxocholestanoyl-CoA => Propionyl-CoA + Chenodeoxyglycocholoyl-CoA  (cytosol)
   Genes: HFBJIN_02335 or HFBJIN_18645

19. 3-ketoacyl-CoA thiolase (rxn08767_c0), EC 2.3.1.9, 2.3.1.16
   CoA + 3-Oxostearoyl-CoA => H+ + Acetyl-CoA + Palmitoyl-CoA  (cytosol)
   Genes: HFBJIN_02335 or HFBJIN_18645

Genes: HFBJIN_02335, HFBJIN_18645